A KEGG organism pathway
Organism: Moritella sp. 36 (Prokaryotes > Bacteria > other Gammaproteobacteria > Moritella)
Projected from a reference pathway through KEGG orthologs, so not all of it need apply to this organism.
Only part of this genome's gene assignments is listed here. (part 1 of 2)

[Reaction sequence 1]
(1) L-Glutamate <=> L-Glutamyl-tRNA(Glu). tRNA(Glu) + L-Glutamate + ATP <=> L-Glutamyl-tRNA(Glu) + Diphosphate + AMP (R05578, EC 6.1.1.17). Catalysed by glutamyl-tRNA synthetase: gltX (HWV03_16065).
(2) L-Glutamyl-tRNA(Glu) <=> (S)-4-Amino-5-oxopentanoate. L-Glutamyl-tRNA(Glu) + NADPH + H+ <=> (S)-4-Amino-5-oxopentanoate + tRNA(Glu) + NADP+ (R04109, EC 1.2.1.70). Catalysed by glutamyl-tRNA reductase: hemA (HWV03_02575).
(3) (S)-4-Amino-5-oxopentanoate <=> 5-Aminolevulinate. 5-Aminolevulinate <=> (S)-4-Amino-5-oxopentanoate (R02272, EC 5.4.3.8). Catalysed by glutamate-1-semialdehyde 2,1-aminomutase: HWV03_03315, hemL (HWV03_04100).
(4) 5-Aminolevulinate <=> Porphobilinogen. 2 5-Aminolevulinate <=> Porphobilinogen + 2 H2O (R00036, EC 4.2.1.24). Catalysed by porphobilinogen synthase: hemB (HWV03_22155).
(5) Porphobilinogen <=> Hydroxymethylbilane. 4 Porphobilinogen + H2O <=> Hydroxymethylbilane + 4 Ammonia (R00084, EC 2.5.1.61). Catalysed by hydroxymethylbilane synthase: hemC (HWV03_22105).
(6) Hydroxymethylbilane <=> Uroporphyrinogen III. Hydroxymethylbilane <=> Uroporphyrinogen III + H2O (R03165, EC 4.2.1.75). Catalysed by uroporphyrinogen-III synthase: HWV03_22110.
(7) Uroporphyrinogen III <=> Coproporphyrinogen III. Uroporphyrinogen III <=> Coproporphyrinogen III + 4 CO2 (R03197, EC 4.1.1.37). Catalysed by uroporphyrinogen decarboxylase: hemE (HWV03_02380).
(8) Coproporphyrinogen III <=> Protoporphyrinogen IX. Coproporphyrinogen III + Oxygen <=> Protoporphyrinogen IX + 2 CO2 + 2 H2O (R03220, EC 1.3.3.3). Catalysed by coproporphyrinogen III oxidase: hemF (HWV03_04460). Alternatively: Coproporphyrinogen III + 2 S-Adenosyl-L-methionine <=> Protoporphyrinogen IX + 2 CO2 + 2 L-Methionine + 2 5'-Deoxyadenosine (R06895, EC 1.3.98.3). Catalysed by oxygen-independent coproporphyrinogen III oxidase: hemN (HWV03_21770).
(9) Protoporphyrinogen IX <=> Protoporphyrin. Protoporphyrinogen IX + 3 Quinone <=> Protoporphyrin + 3 Hydroquinone (R09489, EC 1.3.5.3). Catalysed by menaquinone-dependent protoporphyrinogen oxidase: hemG (HWV03_00125).
(10) Protoporphyrin <=> Heme. Protoporphyrin + Fe2+ <=> Heme + 2 H+ (R00310, EC 4.98.1.1). Catalysed by protoporphyrin/coproporphyrin ferrochelatase: hemH (HWV03_14160).

[Reaction sequence 2]
(1) Pyruvate <=> (S)-2-Acetolactate. (S)-2-Acetolactate + CO2 <=> 2 Pyruvate (R00226, EC 2.2.1.6). Catalysed by acetolactate synthase I/III small subunit: ilvN (HWV03_19315); acetolactate synthase II small subunit: ilvM (HWV03_00215).
(2) (S)-2-Acetolactate <=> 3-Hydroxy-3-methyl-2-oxobutanoic acid (R05071, EC 1.1.1.86). Catalysed by ketol-acid reductoisomerase: ilvC (HWV03_00280).
(3) 3-Hydroxy-3-methyl-2-oxobutanoic acid <=> (R)-2,3-Dihydroxy-3-methylbutanoate. (R)-2,3-Dihydroxy-3-methylbutanoate + NADP+ <=> 3-Hydroxy-3-methyl-2-oxobutanoic acid + NADPH + H+ (R04440, EC 1.1.1.86). Catalysed by ketol-acid reductoisomerase: ilvC.
  Alternative to steps 2-3: (S)-2-Acetolactate => (R)-2,3-Dihydroxy-3-methylbutanoate. (R)-2,3-Dihydroxy-3-methylbutanoate + NADP+ <=> (S)-2-Acetolactate + NADPH + H+ (R04439, EC 1.1.1.86). Catalysed by ketol-acid reductoisomerase: ilvC.
(4) (R)-2,3-Dihydroxy-3-methylbutanoate <=> 3-Methyl-2-oxobutanoic acid. (R)-2,3-Dihydroxy-3-methylbutanoate <=> 3-Methyl-2-oxobutanoic acid + H2O (R04441, EC 4.2.1.9). Catalysed by dihydroxy-acid dehydratase: ilvD (HWV03_00225).
(5) 3-Methyl-2-oxobutanoic acid <=> L-Valine. L-Valine + 2-Oxoglutarate <=> 3-Methyl-2-oxobutanoic acid + L-Glutamate (R01214, EC 2.6.1.42). Catalysed by branched-chain amino acid aminotransferase: HWV03_00220.
(6) New starting compound: 2-Oxobutanoate <=> (S)-2-Aceto-2-hydroxybutanoate. Pyruvate + 2-Oxobutanoate <=> (S)-2-Aceto-2-hydroxybutanoate + CO2 (R08648, EC 2.2.1.6). Catalysed by acetolactate synthase I/III small subunit: ilvN; acetolactate synthase II small subunit: ilvM.
(7) (S)-2-Aceto-2-hydroxybutanoate <=> (R)-3-Hydroxy-3-methyl-2-oxopentanoate (R05069, EC 1.1.1.86). Catalysed by ketol-acid reductoisomerase: ilvC.
(8) (R)-3-Hydroxy-3-methyl-2-oxopentanoate <=> (R)-2,3-Dihydroxy-3-methylpentanoate. (R)-2,3-Dihydroxy-3-methylpentanoate + NADP+ <=> (R)-3-Hydroxy-3-methyl-2-oxopentanoate + NADPH + H+ (R05068, EC 1.1.1.86). Catalysed by ketol-acid reductoisomerase: ilvC.
(9) (R)-2,3-Dihydroxy-3-methylpentanoate <=> (S)-3-Methyl-2-oxopentanoic acid. (R)-2,3-Dihydroxy-3-methylpentanoate <=> (S)-3-Methyl-2-oxopentanoic acid + H2O (R05070, EC 4.2.1.9). Catalysed by dihydroxy-acid dehydratase: ilvD.
(10) (S)-3-Methyl-2-oxopentanoic acid <=> L-Isoleucine. L-Isoleucine + 2-Oxoglutarate <=> (S)-3-Methyl-2-oxopentanoic acid + L-Glutamate (R02199, EC 2.6.1.42). Catalysed by branched-chain amino acid aminotransferase: HWV03_00220.

[Reaction sequence 3 (genes listed for only part of it)]
(1) GTP <=> 2,5-Diamino-6-(5-phospho-D-ribosylamino)pyrimidin-4(3H)-one. GTP + 4 H2O <=> Formate + 2,5-Diamino-6-(5-phospho-D-ribosylamino)pyrimidin-4(3H)-one + 2 Orthophosphate (R00425, EC 3.5.4.25). Catalysed by GTP cyclohydrolase II: ribA (HWV03_02280), ribA (HWV03_18385); 3,4-dihydroxy 2-butanone 4-phosphate synthase / GTP cyclohydrolase II: ribB (HWV03_03385).
(2) 2,5-Diamino-6-(5-phospho-D-ribosylamino)pyrimidin-4(3H)-one <=> 5-Amino-6-(5'-phosphoribosylamino)uracil. 2,5-Diamino-6-(5-phospho-D-ribosylamino)pyrimidin-4(3H)-one + H2O <=> 5-Amino-6-(5'-phosphoribosylamino)uracil + Ammonia (R03459, EC 3.5.4.26). Catalysed by diaminohydroxyphosphoribosylaminopyrimidine deaminase / 5-amino-6-(5-phosphoribosylamino)uracil reductase: ribD (HWV03_03375).
(3) 5-Amino-6-(5'-phosphoribosylamino)uracil <=> 5-Amino-6-(5'-phospho-D-ribitylamino)uracil. 5-Amino-6-(5'-phospho-D-ribitylamino)uracil + NADP+ <=> 5-Amino-6-(5'-phosphoribosylamino)uracil + NADPH + H+ (R03458, EC 1.1.1.193). Catalysed by diaminohydroxyphosphoribosylaminopyrimidine deaminase / 5-amino-6-(5-phosphoribosylamino)uracil reductase: ribD.
(4) 5-Amino-6-(5'-phospho-D-ribitylamino)uracil <=> 5-Amino-6-(1-D-ribitylamino)uracil. 5-Amino-6-(5'-phospho-D-ribitylamino)uracil + H2O <=> 5-Amino-6-(1-D-ribitylamino)uracil + Orthophosphate (R07280, EC 3.1.3.104). Catalysed by FMN hydrolase / 5-amino-6-(5-phospho-D-ribitylamino)uracil phosphatase: yigB (HWV03_22005).
(5) New starting compound: D-Ribulose 5-phosphate <=> L-3,4-Dihydroxybutan-2-one 4-phosphate. D-Ribulose 5-phosphate <=> L-3,4-Dihydroxybutan-2-one 4-phosphate + Formate (R07281, EC 4.1.99.12). Catalysed by 3,4-dihydroxy 2-butanone 4-phosphate synthase: ribB (HWV03_16755); 3,4-dihydroxy 2-butanone 4-phosphate synthase / GTP cyclohydrolase II: ribB.
(6) 5-Amino-6-(1-D-ribitylamino)uracil + L-3,4-Dihydroxybutan-2-one 4-phosphate <=> 6,7-Dimethyl-8-(D-ribityl)lumazine. 5-Amino-6-(1-D-ribitylamino)uracil + L-3,4-Dihydroxybutan-2-one 4-phosphate <=> 6,7-Dimethyl-8-(D-ribityl)lumazine + 2 H2O + Orthophosphate (R04457, EC 2.5.1.78). Catalysed by 6,7-dimethyl-8-ribityllumazine synthase: ribE (HWV03_03390).
(7) 6,7-Dimethyl-8-(D-ribityl)lumazine <=> Riboflavin. Reaction R00066.
(8) Riboflavin <=> FMN. ATP + Riboflavin <=> ADP + FMN (R00549, EC 2.7.1.26). Catalysed by riboflavin kinase / FMN adenylyltransferase: ribF (HWV03_19805).
(9) FMN <=> FAD. ATP + FMN <=> Diphosphate + FAD (R00161, EC 2.7.7.2). Catalysed by riboflavin kinase / FMN adenylyltransferase: ribF.

[Reaction sequence 4 (genes listed for only part of it)]
(1) 5-Phospho-alpha-D-ribose 1-diphosphate <=> 1-(5-Phospho-D-ribosyl)-ATP. 1-(5-Phospho-D-ribosyl)-ATP + Diphosphate <=> ATP + 5-Phospho-alpha-D-ribose 1-diphosphate (R01071, EC 2.4.2.17). Catalysed by ATP phosphoribosyltransferase: hisG (HWV03_10780).
(2) 1-(5-Phospho-D-ribosyl)-ATP <=> Phosphoribosyl-AMP. Reaction R04035.
(3) Phosphoribosyl-AMP <=> 5-(5-Phospho-D-ribosylaminoformimino)-1-(5-phosphoribosyl)-imidazole-4-carboxamide. Reaction R04037.
(4) 5-(5-Phospho-D-ribosylaminoformimino)-1-(5-phosphoribosyl)-imidazole-4-carboxamide <=> N-(5'-Phospho-D-1'-ribulosylformimino)-5-amino-1-(5''-phospho-D-ribosyl)-4-imidazolecarboxamide (R04640, EC 5.3.1.16). Catalysed by phosphoribosylformimino-5-aminoimidazole carboxamide ribotide isomerase: hisA (HWV03_13335).
(5) N-(5'-Phospho-D-1'-ribulosylformimino)-5-amino-1-(5''-phospho-D-ribosyl)-4-imidazolecarboxamide <=> D-erythro-1-(Imidazol-4-yl)glycerol 3-phosphate. N-(5'-Phospho-D-1'-ribulosylformimino)-5-amino-1-(5''-phospho-D-ribosyl)-4-imidazolecarboxamide + L-Glutamine <=> D-erythro-1-(Imidazol-4-yl)glycerol 3-phosphate + 1-(5'-Phosphoribosyl)-5-amino-4-imidazolecarboxamide + L-Glutamate (R04558, EC 4.3.2.10). Catalysed by imidazole glycerol-phosphate synthase subunit HisF: hisF (HWV03_10755); imidazole glycerol-phosphate synthase subunit HisH: hisH (HWV03_10760).
(6) D-erythro-1-(Imidazol-4-yl)glycerol 3-phosphate <=> 3-(Imidazol-4-yl)-2-oxopropyl phosphate. D-erythro-1-(Imidazol-4-yl)glycerol 3-phosphate <=> 3-(Imidazol-4-yl)-2-oxopropyl phosphate + H2O (R03457, EC 4.2.1.19). Catalysed by imidazoleglycerol-phosphate dehydratase / histidinol-phosphatase: hisB (HWV03_10765).
(7) 3-(Imidazol-4-yl)-2-oxopropyl phosphate <=> L-Histidinol phosphate. L-Histidinol phosphate + 2-Oxoglutarate <=> 3-(Imidazol-4-yl)-2-oxopropyl phosphate + L-Glutamate (R03243, EC 2.6.1.9). Catalysed by histidinol-phosphate aminotransferase: HWV03_09260, hisC (HWV03_10770).
(8) L-Histidinol phosphate <=> L-Histidinol. L-Histidinol phosphate + H2O <=> L-Histidinol + Orthophosphate (R03013, EC 3.1.3.15). Catalysed by imidazoleglycerol-phosphate dehydratase / histidinol-phosphatase: hisB.
(9) L-Histidinol <=> L-Histidinal. L-Histidinol + NAD+ <=> L-Histidinal + NADH + H+ (R03012, EC 1.1.1.23). Catalysed by histidinol dehydrogenase: hisD (HWV03_10775).
(10) L-Histidinal <=> L-Histidine. L-Histidinal + H2O + NAD+ <=> L-Histidine + NADH + H+ (R01163, EC 1.1.1.23). Catalysed by histidinol dehydrogenase: hisD.

[Reaction sequence 5]
(1) L-Glutamyl-tRNA(Glu) <=> (S)-4-Amino-5-oxopentanoate. Reaction R04109 (hemA), as in step 2 of reaction sequence 1.
(2) (S)-4-Amino-5-oxopentanoate <=> 5-Aminolevulinate. Reaction R02272 (HWV03_03315, hemL), as in step 3 of reaction sequence 1.
(3) 5-Aminolevulinate <=> Porphobilinogen. Reaction R00036 (hemB), as in step 4 of reaction sequence 1.
(4) Porphobilinogen <=> Hydroxymethylbilane. Reaction R00084 (hemC), as in step 5 of reaction sequence 1.
(5) Hydroxymethylbilane <=> Uroporphyrinogen III. Reaction R03165 (HWV03_22110), as in step 6 of reaction sequence 1.
(6) Uroporphyrinogen III <=> Precorrin 2. 2 S-Adenosyl-L-methionine + Uroporphyrinogen III <=> 2 S-Adenosyl-L-homocysteine + Precorrin 2 (R03194, EC 2.1.1.107). Catalysed by uroporphyrin-III C-methyltransferase / precorrin-2 dehydrogenase / sirohydrochlorin ferrochelatase: cobA (HWV03_01575), cobA (HWV03_20370).
(7) Precorrin 2 <=> Sirohydrochlorin. Precorrin 2 + NAD+ <=> Sirohydrochlorin + NADH + H+ (R03947, EC 1.3.1.76). Catalysed by uroporphyrin-III C-methyltransferase / precorrin-2 dehydrogenase / sirohydrochlorin ferrochelatase: cobA.
(8) Sirohydrochlorin <=> Siroheme. Siroheme + 2 H+ <=> Fe2+ + Sirohydrochlorin (R02864, EC 4.99.1.4). Catalysed by uroporphyrin-III C-methyltransferase / precorrin-2 dehydrogenase / sirohydrochlorin ferrochelatase: cobA.

[Reaction sequence 6]
(1) Phosphoenolpyruvate + D-Erythrose 4-phosphate <=> 2-Dehydro-3-deoxy-D-arabino-heptonate 7-phosphate. Phosphoenolpyruvate + D-Erythrose 4-phosphate + H2O <=> 2-Dehydro-3-deoxy-D-arabino-heptonate 7-phosphate + Orthophosphate (R01826, EC 2.5.1.54). Catalysed by 3-deoxy-7-phosphoheptulonate synthase: HWV03_04215, aroG (HWV03_14135).
(2) 2-Dehydro-3-deoxy-D-arabino-heptonate 7-phosphate <=> 3-Dehydroquinate. 2-Dehydro-3-deoxy-D-arabino-heptonate 7-phosphate <=> 3-Dehydroquinate + Orthophosphate (R03083, EC 4.2.3.4). Catalysed by 3-dehydroquinate synthase: aroB (HWV03_01520).
(3) 3-Dehydroquinate <=> 3-Dehydroshikimate. 3-Dehydroquinate <=> 3-Dehydroshikimate + H2O (R03084, EC 4.2.1.10). Catalysed by 3-dehydroquinate dehydratase II: aroQ (HWV03_20425).
(4) 3-Dehydroshikimate <=> Shikimate. Shikimate + NADP+ <=> 3-Dehydroshikimate + NADPH + H+ (R02413, EC 1.1.1.25). Catalysed by shikimate dehydrogenase: aroE (HWV03_00455).
(5) Shikimate <=> Shikimate 3-phosphate. ATP + Shikimate <=> ADP + Shikimate 3-phosphate (R02412, EC 2.7.1.71). Catalysed by shikimate kinase: aroK (HWV03_01515).
(6) Shikimate 3-phosphate <=> 5-O-(1-Carboxyvinyl)-3-phosphoshikimate. Phosphoenolpyruvate + Shikimate 3-phosphate <=> Orthophosphate + 5-O-(1-Carboxyvinyl)-3-phosphoshikimate (R03460, EC 2.5.1.19). Catalysed by 3-phosphoshikimate 1-carboxyvinyltransferase: aroA (HWV03_09265).
(7) 5-O-(1-Carboxyvinyl)-3-phosphoshikimate <=> Chorismate. 5-O-(1-Carboxyvinyl)-3-phosphoshikimate <=> Chorismate + Orthophosphate (R01714, EC 4.2.3.5). Catalysed by chorismate synthase: aroC (HWV03_16960).

[Reaction sequence 7]
(1) Chorismate <=> Anthranilate. Chorismate + Ammonia <=> Anthranilate + Pyruvate + H2O (R00985, EC 4.1.3.27). Catalysed by anthranilate synthase component I: HWV03_16830. Alternatively: Chorismate + L-Glutamine <=> Anthranilate + Pyruvate + L-Glutamate (R00986, EC 4.1.3.27). Catalysed by anthranilate synthase component I: HWV03_16830.
(2) Anthranilate <=> N-(5-Phospho-D-ribosyl)anthranilate. N-(5-Phospho-D-ribosyl)anthranilate + Diphosphate <=> Anthranilate + 5-Phospho-alpha-D-ribose 1-diphosphate (R01073, EC 2.4.2.18). Catalysed by anthranilate phosphoribosyltransferase: trpD (HWV03_16840).
(3) N-(5-Phospho-D-ribosyl)anthranilate <=> 1-(2-Carboxyphenylamino)-1-deoxy-D-ribulose 5-phosphate (R03509, EC 5.3.1.24). Catalysed by indole-3-glycerol phosphate synthase / phosphoribosylanthranilate isomerase: trpCF (HWV03_16845).
(4) 1-(2-Carboxyphenylamino)-1-deoxy-D-ribulose 5-phosphate <=> Indoleglycerol phosphate. 1-(2-Carboxyphenylamino)-1-deoxy-D-ribulose 5-phosphate <=> Indoleglycerol phosphate + CO2 + H2O (R03508, EC 4.1.1.48). Catalysed by indole-3-glycerol phosphate synthase / phosphoribosylanthranilate isomerase: trpCF.
(5) Indoleglycerol phosphate <=> L-Tryptophan. L-Serine + Indoleglycerol phosphate <=> L-Tryptophan + D-Glyceraldehyde 3-phosphate + H2O (R02722, EC 4.2.1.20). Catalysed by tryptophan synthase alpha chain: trpA (HWV03_16855); tryptophan synthase beta chain: trpB (HWV03_16850).

[Reaction sequence 8]
(1) Acetyl-CoA + Oxaloacetate <=> Citrate. Citrate + CoA <=> Acetyl-CoA + H2O + Oxaloacetate (R00351, EC 2.3.3.5). Catalysed by 2-methylcitrate synthase: prpC (HWV03_13865).
(2) Citrate <=> cis-Aconitate. Citrate <=> cis-Aconitate + H2O (R01325, EC 4.2.1.3). Catalysed by aconitate hydratase 2 / 2-methylisocitrate dehydratase: acnB (HWV03_01390).
(3) cis-Aconitate <=> Isocitrate. Isocitrate <=> cis-Aconitate + H2O (R01900, EC 4.2.1.3). Catalysed by aconitate hydratase 2 / 2-methylisocitrate dehydratase: acnB.
(4) Isocitrate <=> Glyoxylate. Isocitrate <=> Succinate + Glyoxylate (R00479, EC 4.1.3.1). Catalysed by isocitrate/methylisocitrate lyase: HWV03_03830.
(5) Acetyl-CoA + Glyoxylate <=> (S)-Malate. (S)-Malate + CoA <=> Acetyl-CoA + H2O + Glyoxylate (R00472, EC 2.3.3.9). Catalysed by malate synthase: HWV03_03825.
(6) (S)-Malate <=> Oxaloacetate. (S)-Malate + NAD+ <=> Oxaloacetate + NADH + H+ (R00342, EC 1.1.1.37). Catalysed by malate dehydrogenase: mdh (HWV03_01845).

[Reaction sequence 9 (genes listed for only part of it)]
(1) Chorismate <=> 4-Hydroxybenzoate. Reaction R01302.
(2) 4-Hydroxybenzoate + all-trans-Polyprenyl diphosphate <=> 4-Hydroxy-3-polyprenylbenzoate. all-trans-Polyprenyl diphosphate + 4-Hydroxybenzoate <=> 4-Hydroxy-3-polyprenylbenzoate + Diphosphate (R05000, EC 2.5.1.39). Catalysed by 4-hydroxybenzoate polyprenyltransferase: ubiA (HWV03_21435).
(3) 4-Hydroxy-3-polyprenylbenzoate <=> 2-Polyprenylphenol. 2-Polyprenylphenol + CO2 <=> 4-Hydroxy-3-polyprenylbenzoate (R04985, EC 4.1.1.98). Catalysed by 4-hydroxy-3-polyprenylbenzoate decarboxylase: ubiD (HWV03_22130).
(4) 2-Polyprenylphenol <=> 2-Polyprenyl-6-hydroxyphenol. Reaction R08768.
(5) 2-Polyprenyl-6-hydroxyphenol <=> 2-Polyprenyl-6-methoxyphenol. 2-Polyprenyl-6-hydroxyphenol + S-Adenosyl-L-methionine <=> 2-Polyprenyl-6-methoxyphenol + S-Adenosyl-L-homocysteine (R08769, EC 2.1.1.222). Catalysed by 2-polyprenyl-6-hydroxyphenyl methylase / 3-demethylubiquinone-9 3-methyltransferase: ubiG (HWV03_09020).
(6) 2-Polyprenyl-6-methoxyphenol <=> 2-Methoxy-6-all-trans-polyprenyl-1,4-benzoquinol. 2-Polyprenyl-6-methoxyphenol + Oxygen <=> 2-Methoxy-6-all-trans-polyprenyl-1,4-benzoquinol + H2O (R12658, EC 1.14.13.-). Catalysed by 2-octaprenyl-6-methoxyphenol hydroxylase: ubiH (HWV03_18095).
(7) 2-Methoxy-6-all-trans-polyprenyl-1,4-benzoquinol <=> 5-Methoxy-2-methyl-3-(all-trans-polyprenyl)benzene-1,4-diol. S-Adenosyl-L-methionine + 2-Methoxy-6-all-trans-polyprenyl-1,4-benzoquinol <=> S-Adenosyl-L-homocysteine + 5-Methoxy-2-methyl-3-(all-trans-polyprenyl)benzene-1,4-diol (R09737, EC 2.1.1.201). Catalysed by demethylmenaquinone methyltransferase / 2-methoxy-6-polyprenyl-1,4-benzoquinol methylase: ubiE (HWV03_22200).
(8) 5-Methoxy-2-methyl-3-(all-trans-polyprenyl)benzene-1,4-diol <=> 3-Demethylubiquinol. Reaction R12067.
(9) 3-Demethylubiquinol <=> Ubiquinol. S-Adenosyl-L-methionine + 3-Demethylubiquinol <=> S-Adenosyl-L-homocysteine + Ubiquinol (R12657, EC 2.1.1.64). Catalysed by 2-polyprenyl-6-hydroxyphenyl methylase / 3-demethylubiquinone-9 3-methyltransferase: ubiG.

[Reaction sequence 10]
(1) L-Aspartate <=> 4-Phospho-L-aspartate. ATP + L-Aspartate <=> ADP + 4-Phospho-L-aspartate (R00480, EC 2.7.2.4). Catalysed by bifunctional aspartokinase / homoserine dehydrogenase 1: thrA (HWV03_18220).
(2) 4-Phospho-L-aspartate <=> L-Aspartate 4-semialdehyde. L-Aspartate 4-semialdehyde + Orthophosphate + NADP+ <=> 4-Phospho-L-aspartate + NADPH + H+ (R02291, EC 1.2.1.11). Catalysed by aspartate-semialdehyde dehydrogenase: HWV03_06815.
(3) L-Aspartate 4-semialdehyde <=> L-Homoserine. L-Homoserine + NAD+ <=> L-Aspartate 4-semialdehyde + NADH + H+ (R01773, EC 1.1.1.3). Catalysed by bifunctional aspartokinase / homoserine dehydrogenase 1: thrA. Alternatively: L-Homoserine + NADP+ <=> L-Aspartate 4-semialdehyde + NADPH + H+ (R01775, EC 1.1.1.3). Catalysed by bifunctional aspartokinase / homoserine dehydrogenase 1: thrA.
(4) L-Homoserine <=> O-Phospho-L-homoserine. ATP + L-Homoserine <=> ADP + O-Phospho-L-homoserine (R01771, EC 2.7.1.39). Catalysed by homoserine kinase: thrB (HWV03_18215).
(5) O-Phospho-L-homoserine <=> L-Threonine. O-Phospho-L-homoserine + H2O <=> L-Threonine + Orthophosphate (R01466, EC 4.2.3.1). Catalysed by threonine synthase: thrC (HWV03_18210).

[Reaction sequence 11 (genes listed for only part of it)]
(1) L-Valine <=> 3-Methyl-2-oxobutanoic acid. Reaction R01214 (HWV03_00220), as in step 5 of reaction sequence 2.
(2) 3-Methyl-2-oxobutanoic acid <=> 2-Dehydropantoate. 5,10-Methylenetetrahydrofolate + 3-Methyl-2-oxobutanoic acid + H2O <=> Tetrahydrofolate + 2-Dehydropantoate (R01226, EC 2.1.2.11). Catalysed by 3-methyl-2-oxobutanoate hydroxymethyltransferase: panB (HWV03_04010).
(3) 2-Dehydropantoate <=> (R)-Pantoate. Reaction R02472.
(4) New starting compound: L-Aspartate <=> beta-Alanine. L-Aspartate <=> beta-Alanine + CO2 (R00489, EC 4.1.1.11). Catalysed by aspartate 1-decarboxylase: panD (HWV03_04000).
(5) (R)-Pantoate + beta-Alanine <=> Pantothenate. ATP + (R)-Pantoate + beta-Alanine <=> AMP + Diphosphate + Pantothenate (R02473, EC 6.3.2.1). Catalysed by pantoate--beta-alanine ligase: panC (HWV03_04005).

[Reaction sequence 12]
(1) 3-Methyl-2-oxobutanoic acid + Acetyl-CoA <=> alpha-Isopropylmalate. alpha-Isopropylmalate + CoA <=> Acetyl-CoA + 3-Methyl-2-oxobutanoic acid + H2O (R01213, EC 2.3.3.13). Catalysed by 2-isopropylmalate synthase: HWV03_04495, leuA (HWV03_19340), leuA (HWV03_22250).
(2) alpha-Isopropylmalate <=> (2R,3S)-3-Isopropylmalate. alpha-Isopropylmalate <=> 2-Isopropylmaleate + H2O (R03968, EC 4.2.1.33). Catalysed by 3-isopropylmalate/(R)-2-methylmalate dehydratase large subunit: leuC (HWV03_09465); 3-isopropylmalate/(R)-2-methylmalate dehydratase small subunit: leuD (HWV03_09460). Then: (2R,3S)-3-Isopropylmalate <=> 2-Isopropylmaleate + H2O (R04001, EC 4.2.1.33). Catalysed by 3-isopropylmalate/(R)-2-methylmalate dehydratase large subunit: leuC; 3-isopropylmalate/(R)-2-methylmalate dehydratase small subunit: leuD.
(3) (2R,3S)-3-Isopropylmalate => 4-Methyl-2-oxopentanoate. (2R,3S)-3-Isopropylmalate + NAD+ <=> (2S)-2-Isopropyl-3-oxosuccinate + NADH + H+ (R04426, EC 1.1.1.85). Catalysed by 3-isopropylmalate dehydrogenase: leuB (HWV03_19345). Then: 4-Methyl-2-oxopentanoate + CO2 <=> (2S)-2-Isopropyl-3-oxosuccinate (R01652). Non-enzymatic.

[Reaction sequence 13]
(1) D-Glucose 1-phosphate <=> dTDP-glucose. dTTP + D-Glucose 1-phosphate <=> Diphosphate + dTDP-glucose (R02328, EC 2.7.7.24). Catalysed by glucose-1-phosphate thymidylyltransferase: rfbA (HWV03_02995), rfbA (HWV03_08805).
(2) dTDP-glucose <=> dTDP-4-oxo-6-deoxy-D-glucose. dTDP-glucose <=> dTDP-4-oxo-6-deoxy-D-glucose + H2O (R06513, EC 4.2.1.46). Catalysed by dTDP-glucose 4,6-dehydratase: rfbB (HWV03_02990).
(3) dTDP-4-oxo-6-deoxy-D-glucose <=> dTDP-4-dehydro-beta-L-rhamnose (R06514, EC 5.1.3.13). Catalysed by dTDP-4-dehydrorhamnose 3,5-epimerase: rfbC (HWV03_03005).
(4) dTDP-4-dehydro-beta-L-rhamnose <=> dTDP-L-rhamnose. dTDP-L-rhamnose + NADP+ <=> dTDP-4-dehydro-beta-L-rhamnose + NADPH + H+ (R02777, EC 1.1.1.133). Catalysed by dTDP-4-dehydrorhamnose reductase: rfbD (HWV03_03000).

[Reaction sequence 14]
(1) Chorismate <=> Prephenate (R01715, EC 5.4.99.5). Catalysed by chorismate mutase / prephenate dehydratase: HWV03_04225; chorismate mutase / prephenate dehydrogenase: tyrA (HWV03_04220).
(2) Prephenate <=> Phenylpyruvate. Prephenate <=> Phenylpyruvate + H2O + CO2 (R01373, EC 4.2.1.51). Catalysed by chorismate mutase / prephenate dehydratase: HWV03_04225.
(3) Phenylpyruvate <=> L-Phenylalanine. L-Phenylalanine + 2-Oxoglutarate <=> Phenylpyruvate + L-Glutamate (R00694, EC 2.6.1.57, 2.6.1.9). Catalysed by histidinol-phosphate aminotransferase: HWV03_09260, hisC; aromatic-amino-acid transaminase: HWV03_13965.

[Reaction sequence 15]
(1) L-Serine <=> O-Acetyl-L-serine. L-Serine + Acetyl-CoA <=> O-Acetyl-L-serine + CoA (R00586, EC 2.3.1.30). Catalysed by serine O-acetyltransferase: cysE (HWV03_21345).
(2) O-Acetyl-L-serine + Hydrogen sulfide <=> L-Cysteine. O-Acetyl-L-serine + Hydrogen sulfide <=> L-Cysteine + Acetate (R00897, EC 2.5.1.47). Catalysed by cysteine synthase: cysK (HWV03_16095).

[Reaction sequence 16 (genes listed for only part of it)]
(1) Chorismate <=> Isochorismate (R01717, EC 5.4.4.2). Catalysed by menaquinone-specific isochorismate synthase: HWV03_07775.
(2) Isochorismate <=> 2-Succinyl-5-enolpyruvyl-6-hydroxy-3-cyclohexene-1-carboxylate. Isochorismate + 2-Oxoglutarate <=> 2-Succinyl-5-enolpyruvyl-6-hydroxy-3-cyclohexene-1-carboxylate + CO2 (R08165, EC 2.2.1.9). Catalysed by 2-succinyl-5-enolpyruvyl-6-hydroxy-3-cyclohexene-1-carboxylate synthase: menD (HWV03_07780).
(3) 2-Succinyl-5-enolpyruvyl-6-hydroxy-3-cyclohexene-1-carboxylate <=> (1R,6R)-6-Hydroxy-2-succinylcyclohexa-2,4-diene-1-carboxylate. 2-Succinyl-5-enolpyruvyl-6-hydroxy-3-cyclohexene-1-carboxylate <=> (1R,6R)-6-Hydroxy-2-succinylcyclohexa-2,4-diene-1-carboxylate + Pyruvate (R08166, EC 4.2.99.20). Catalysed by 2-succinyl-6-hydroxy-2,4-cyclohexadiene-1-carboxylate synthase: menH (HWV03_07785).
(4) (1R,6R)-6-Hydroxy-2-succinylcyclohexa-2,4-diene-1-carboxylate <=> 2-Succinylbenzoate. 2-Succinylbenzoate + H2O <=> (1R,6R)-6-Hydroxy-2-succinylcyclohexa-2,4-diene-1-carboxylate (R04031, EC 4.2.1.113). Catalysed by o-succinylbenzoate synthase: menC (HWV03_07795).
(5) 2-Succinylbenzoate <=> 2-Succinylbenzoyl-CoA. ATP + 2-Succinylbenzoate + CoA <=> AMP + Diphosphate + 2-Succinylbenzoyl-CoA (R04030, EC 6.2.1.26). Catalysed by o-succinylbenzoate---CoA ligase: menE (HWV03_07800).
(6) 2-Succinylbenzoyl-CoA <=> 1,4-Dihydroxy-2-naphthoyl-CoA. 2-Succinylbenzoyl-CoA <=> 1,4-Dihydroxy-2-naphthoyl-CoA + H2O (R07263, EC 4.1.3.36). Catalysed by naphthoate synthase: menB (HWV03_07790).
(7) 1,4-Dihydroxy-2-naphthoyl-CoA <=> 1,4-Dihydroxy-2-naphthoate. Reaction R07262.
(8) 1,4-Dihydroxy-2-naphthoate + all-trans-Polyprenyl diphosphate <=> Demethylmenaquinol. all-trans-Polyprenyl diphosphate + 1,4-Dihydroxy-2-naphthoate <=> Demethylmenaquinol + Diphosphate + CO2 (R10757, EC 2.5.1.74). Catalysed by 1,4-dihydroxy-2-naphthoate polyprenyltransferase: menA (HWV03_15710).
(9) Demethylmenaquinol <=> Menaquinol. Demethylmenaquinol + S-Adenosyl-L-methionine <=> Menaquinol + S-Adenosyl-L-homocysteine (R09736, EC 2.1.1.163). Catalysed by demethylmenaquinone methyltransferase / 2-methoxy-6-polyprenyl-1,4-benzoquinol methylase: ubiE.

[Reaction sequence 17 (genes listed for only part of it)]
(1) D-Glyceraldehyde 3-phosphate + Pyruvate <=> 1-Deoxy-D-xylulose 5-phosphate. Pyruvate + D-Glyceraldehyde 3-phosphate <=> 1-Deoxy-D-xylulose 5-phosphate + CO2 (R05636, EC 2.2.1.7). Catalysed by 1-deoxy-D-xylulose-5-phosphate synthase: dxs (HWV03_03410).
(2) 1-Deoxy-D-xylulose 5-phosphate <=> 2-C-Methyl-D-erythritol 4-phosphate. 2-C-Methyl-D-erythritol 4-phosphate + NADP+ <=> 1-Deoxy-D-xylulose 5-phosphate + NADPH + H+ (R05688, EC 1.1.1.267). Catalysed by 1-deoxy-D-xylulose-5-phosphate reductoisomerase: ispC (HWV03_02740).
(3) 2-C-Methyl-D-erythritol 4-phosphate <=> 4-(Cytidine 5'-diphospho)-2-C-methyl-D-erythritol. 2-C-Methyl-D-erythritol 4-phosphate + CTP <=> 4-(Cytidine 5'-diphospho)-2-C-methyl-D-erythritol + Diphosphate (R05633, EC 2.7.7.60). Catalysed by 2-C-methyl-D-erythritol 4-phosphate cytidylyltransferase: ispD (HWV03_19955).
(4) 4-(Cytidine 5'-diphospho)-2-C-methyl-D-erythritol <=> 2-Phospho-4-(cytidine 5'-diphospho)-2-C-methyl-D-erythritol. 4-(Cytidine 5'-diphospho)-2-C-methyl-D-erythritol + ATP <=> 2-Phospho-4-(cytidine 5'-diphospho)-2-C-methyl-D-erythritol + ADP (R05634, EC 2.7.1.148). Catalysed by 4-diphosphocytidyl-2-C-methyl-D-erythritol kinase: ispE (HWV03_02565).
(5) 2-Phospho-4-(cytidine 5'-diphospho)-2-C-methyl-D-erythritol <=> 2-C-Methyl-D-erythritol 2,4-cyclodiphosphate. 2-Phospho-4-(cytidine 5'-diphospho)-2-C-methyl-D-erythritol <=> 2-C-Methyl-D-erythritol 2,4-cyclodiphosphate + CMP (R05637, EC 4.6.1.12). Catalysed by 2-C-methyl-D-erythritol 2,4-cyclodiphosphate synthase: ispF (HWV03_19950).
(6) 2-C-Methyl-D-erythritol 2,4-cyclodiphosphate <=> 1-Hydroxy-2-methyl-2-butenyl 4-diphosphate. 2-C-Methyl-D-erythritol 2,4-cyclodiphosphate + 2 Reduced ferredoxin <=> 1-Hydroxy-2-methyl-2-butenyl 4-diphosphate + H2O + 2 Oxidized ferredoxin (R08689, EC 1.17.7.1). Catalysed by (E)-4-hydroxy-3-methylbut-2-enyl-diphosphate synthase: ispG (HWV03_18800). Alternatively: 1-Hydroxy-2-methyl-2-butenyl 4-diphosphate + H2O + Oxidized flavodoxin <=> 2-C-Methyl-D-erythritol 2,4-cyclodiphosphate + Reduced flavodoxin (R10859, EC 1.17.7.3). Catalysed by (E)-4-hydroxy-3-methylbut-2-enyl-diphosphate synthase: ispG.
(7) 1-Hydroxy-2-methyl-2-butenyl 4-diphosphate <=> Isopentenyl diphosphate. 1-Hydroxy-2-methyl-2-butenyl 4-diphosphate + 2 Reduced ferredoxin + 2 H+ <=> Isopentenyl diphosphate + 2 Oxidized ferredoxin + H2O (R05884, EC 1.17.7.4). Catalysed by 4-hydroxy-3-methylbut-2-en-1-yl diphosphate reductase: ispH (HWV03_19785).
(8) Isopentenyl diphosphate <=> Dimethylallyl diphosphate. Reaction R01123.

[Reaction sequence 18 (genes listed for only part of it)]
(1) L-Aspartate <=> 4-Phospho-L-aspartate. Reaction R00480 (thrA), as in step 1 of reaction sequence 10.
(2) 4-Phospho-L-aspartate <=> L-Aspartate 4-semialdehyde. Reaction R02291 (HWV03_06815), as in step 2 of reaction sequence 10.
(3) L-Aspartate 4-semialdehyde <=> (2S,4S)-4-Hydroxy-2,3,4,5-tetrahydrodipicolinate. Reaction R10147.
(4) (2S,4S)-4-Hydroxy-2,3,4,5-tetrahydrodipicolinate <=> 2,3,4,5-Tetrahydrodipicolinate. 2,3,4,5-Tetrahydrodipicolinate + NAD+ + H2O <=> (2S,4S)-4-Hydroxy-2,3,4,5-tetrahydrodipicolinate + NADH + H+ (R04198, EC 1.17.1.8). Catalysed by 4-hydroxy-tetrahydrodipicolinate reductase: dapB (HWV03_18335). Alternatively: 2,3,4,5-Tetrahydrodipicolinate + NADP+ + H2O <=> (2S,4S)-4-Hydroxy-2,3,4,5-tetrahydrodipicolinate + NADPH + H+ (R04199, EC 1.17.1.8). Catalysed by 4-hydroxy-tetrahydrodipicolinate reductase: dapB.
(5) 2,3,4,5-Tetrahydrodipicolinate <=> LL-2,6-Diaminoheptanedioate. Reaction R07613.
(6) LL-2,6-Diaminoheptanedioate <=> meso-2,6-Diaminoheptanedioate (R02735, EC 5.1.1.7). Catalysed by diaminopimelate epimerase: dapF (HWV03_22020).
(7) meso-2,6-Diaminoheptanedioate <=> L-Lysine. meso-2,6-Diaminoheptanedioate <=> L-Lysine + CO2 (R00451, EC 4.1.1.20). Catalysed by diaminopimelate decarboxylase: lysA (HWV03_06160), lysA (HWV03_22025).

[Reaction sequence 19 (genes listed for only part of it)]
(1) D-Ribulose 1,5-bisphosphate <=> 2-Phosphoglycolate + 3-Phospho-D-glycerate. Reaction R03140.
(2) 2-Phosphoglycolate <=> Glycolate. 2-Phosphoglycolate + H2O <=> Glycolate + Orthophosphate (R01334, EC 3.1.3.18). Catalysed by phosphoglycolate phosphatase: HWV03_02175.
(3) Glycolate + Oxygen <=> Glyoxylate + Hydrogen peroxide. Reaction R00475.
(4) Hydrogen peroxide <=> Oxygen. 2 Hydrogen peroxide <=> Oxygen + 2 H2O (R00009, EC 1.11.1.6). Catalysed by catalase: HWV03_13470.
(5) From the product of step 3: Glyoxylate + L-Glutamate <=> 2-Oxoglutarate + Glycine. Glycine + 2-Oxoglutarate <=> Glyoxylate + L-Glutamate (R00372, EC 2.6.1.44). Catalysed by alanine-glyoxylate transaminase / serine-glyoxylate transaminase / serine-pyruvate transaminase: HWV03_00895.
  Alternative to step 5: Glyoxylate => Glycine. L-Alanine + Glyoxylate <=> Pyruvate + Glycine (R00369, EC 2.6.1.44). Catalysed by alanine-glyoxylate transaminase / serine-glyoxylate transaminase / serine-pyruvate transaminase: HWV03_00895.
(6) Glycine <=> L-Serine. 5,10-Methylenetetrahydrofolate + Glycine + H2O <=> Tetrahydrofolate + L-Serine (R00945, EC 2.1.2.1). Catalysed by glycine hydroxymethyltransferase: HWV03_03355.
(7) L-Serine + Glyoxylate <=> Hydroxypyruvate + Glycine (R00588, EC 2.6.1.45). Catalysed by alanine-glyoxylate transaminase / serine-glyoxylate transaminase / serine-pyruvate transaminase: HWV03_00895.
(8) Hydroxypyruvate <=> D-Glycerate. Reaction R01388 or R01392.
(9) D-Glycerate <=> 3-Phospho-D-glycerate. Reaction R01514.
(10) From the product of step 7: Glycine <=> Ammonia. Glycine + Tetrahydrofolate + NAD+ <=> 5,10-Methylenetetrahydrofolate + Ammonia + CO2 + NADH + H+ (R01221, EC 1.4.1.27). Catalysed by glycine cleavage system P protein (glycine dehydrogenase): gcvP (HWV03_18075); dihydrolipoyl dehydrogenase: lpdA (HWV03_01380), HWV03_16135; glycine cleavage system T protein (aminomethyltransferase): gcvT (HWV03_18085); glycine cleavage system H protein: gcvH (HWV03_18080).

[Reaction sequence 20 (genes listed for only part of it)]
(1) Ammonia <=> L-Glutamine. ATP + L-Glutamate + Ammonia <=> ADP + Orthophosphate + L-Glutamine (R00253, EC 6.3.1.2). Catalysed by glutamine synthetase: HWV03_13610, glnA (HWV03_21725).
(2) L-Glutamine <=> Carbamoyl phosphate. 2 ATP + L-Glutamine + HCO3- + H2O <=> 2 ADP + Orthophosphate + L-Glutamate + Carbamoyl phosphate (R00575, EC 6.3.5.5). Catalysed by carbamoyl-phosphate synthase large subunit: carB (HWV03_18325); carbamoyl-phosphate synthase small subunit: carA (HWV03_18330).
(3) Carbamoyl phosphate <=> L-Citrulline. Carbamoyl phosphate + L-Ornithine <=> Orthophosphate + L-Citrulline (R01398, EC 2.1.3.3). Catalysed by ornithine carbamoyltransferase: HWV03_00650.
(4) L-Citrulline <=> N-(L-Arginino)succinate. ATP + L-Citrulline + L-Aspartate <=> AMP + Diphosphate + N-(L-Arginino)succinate (R01954, EC 6.3.4.5). Catalysed by argininosuccinate synthase: HWV03_00655.
(5) N-(L-Arginino)succinate <=> L-Arginine. N-(L-Arginino)succinate <=> Fumarate + L-Arginine (R01086, EC 4.3.2.1). Catalysed by argininosuccinate lyase / amino-acid N-acetyltransferase: argH (HWV03_00660).
(6) L-Arginine <=> CO2 + Ammonia. Reaction R13308.

[Reaction sequence 21 (genes listed for only part of it)]
(1) D-Glucose 1-phosphate <=> ADP-glucose. ATP + D-Glucose 1-phosphate <=> Diphosphate + ADP-glucose (R00948, EC 2.7.7.27). Catalysed by glucose-1-phosphate adenylyltransferase: glgC (HWV03_10080), glgC (HWV03_13480).
(2) ADP-glucose <=> Amylose. Reaction R02421.
(3) Amylose <=> Starch (R02110, EC 2.4.1.18). Catalysed by 1,4-alpha-glucan branching enzyme: glgB (HWV03_05865), glgB (HWV03_10090).
(4) Starch <=> Maltodextrin. Starch + n H2O <=> (n+1) Maltodextrin (R11261, EC 3.2.1.68). Catalysed by isoamylase: glgX (HWV03_05775).

Name of this pathway: Biosynthesis of secondary metabolites - Moritella sp. 36
KEGG pathway moq01110
Class: Pathway map
